161 (emmaatlls/git_repository_emma): Inorganic Ion Transport and Metabolism
Organism: an organism or community that the file does not name
68 reactions and 65 genes.
The model file names no subsystems; reactions are grouped by the subsystem or pathway that their identifiers have in BiGG, VMH, KEGG or MetaCyc, so a group may be only a fragment of its pathway.

1. Arsenate reductase, EC 1.20.4.1
   Arsenate + 2 Reduced glutathione + 2 H+ → Arsenite + Oxidized glutathione + H2O  (cytosol)
   Genes: JKJGDJ_00273 or JKJGDJ_01961

2. Chloride transport out via proton antiport (2:1) (periplasm)
   2 Chloride [cytosol] + H+ [periplasm] → 2 Chloride [periplasm] + H+ [cytosol]
   Genes: JKJGDJ_03503

3. 23dhbsz3 Fe III sequestration
   2-3-dihydroxybenzoylserine trimer + Iron (Fe3+) → 2-3-dihydroxybenzoylserine trimer-Fe-III  (extracellular space)
   Genes: none (spontaneous)

4. 23dhbsz3  Fe III import
   2-3-dihydroxybenzoylserine trimer-Fe-III [extracellular space] + H+ [periplasm] → 2-3-dihydroxybenzoylserine trimer-Fe-III [periplasm] + H+ [cytosol]
   Genes: (JKJGDJ_00782 and JKJGDJ_00783 and JKJGDJ_03384) or (JKJGDJ_00782 and JKJGDJ_00783 and JKJGDJ_04573)

5. 23dhbsz3 Fe III transport via ABC system periplasm
   ATP [cytosol] + 2-3-dihydroxybenzoylserine trimer-Fe-III [periplasm] + H2O [cytosol] → ADP [cytosol] + 2-3-dihydroxybenzoylserine trimer-Fe-III [cytosol] + H+ [cytosol] + Phosphate [cytosol]
   Genes: JKJGDJ_04376

6. Fe(III)-(2,3-dihydroxybenzoylserine)3 reductase via NADPH
   2 2-3-dihydroxybenzoylserine trimer-Fe-III + NADPH → 2 2-3-dihydroxybenzoylserine trimer + 2 Fe2+ + 3 H+ + NADP+  (cytosol)
   Genes: JKJGDJ_01975

7. 23DHBS polymer hydrolase
   2-3-dihydroxybenzoylserine trimer + H2O → 2-3-dihydroxybenzoylserine dimer + 2,3-dihydroxybenzoylserine + H+  (cytosol)

8. 23DHBS polymer hydrolase
   2-3-dihydroxybenzoylserine dimer + H2O → 2 2,3-dihydroxybenzoylserine + H+  (cytosol)

9. Ferroxidase, EC 1.16.3.1
   4 Fe2+ + 4 H+ + O2 → 4 Iron (Fe3+) + 2 H2O  (cytosol)
   Genes: JKJGDJ_03167

10. FMNH2-dependent monooxygenase, EC 1.14.14.5
   Reduced FMN + Isethionic acid + O2 → FMN C17H19N4O9P + Glycolaldehyde + H2O + H+ + Sulfite  (cytosol)
   Genes: JKJGDJ_01168 or JKJGDJ_05657

11. FMNH2-dependent monooxygenase (methanesulfonate), EC 1.14.14.34, 1.14.14.5
   Reduced FMN + Methanesulfonate + O2 → Formaldehyde + FMN C17H19N4O9P + H2O + H+ + Sulfite  (cytosol)
   Genes: JKJGDJ_01168

12. FMNH2-dependent monooxygenase (ethanesulfonate)
   Ethanesulfonate + Reduced FMN + O2 → Acetaldehyde + FMN C17H19N4O9P + H2O + H+ + Sulfite  (cytosol)
   Genes: JKJGDJ_01168

13. FMNH2-dependent monooxygenase (butanesulfonate), EC 1.14.14.5
   Butanesulfonate + Reduced FMN + O2 → Butanal + FMN C17H19N4O9P + H2O + H+ + Sulfite  (cytosol)
   Genes: JKJGDJ_01168

14. FMNH2-dependent monooxygenase (sulfoacetate)
   Reduced FMN + O2 + Sulfoacetate → FMN C17H19N4O9P + Glyoxylate + H2O + H+ + Sulfite  (cytosol)
   Genes: JKJGDJ_01168

15. Iron (II) transport via ABC system (periplasm)
   ATP [cytosol] + Fe2+ [periplasm] + H2O [cytosol] → ADP [cytosol] + Fe2+ [cytosol] + H+ [cytosol] + Phosphate [cytosol]
   Genes: JKJGDJ_02342

16. Iron (+2) transport in via permease (no H+)
   Fe2+ [periplasm] → Fe2+ [cytosol]
   Genes: JKJGDJ_01938 or JKJGDJ_04069

17. Ferric-dicitrate reductase via nadph
   2 Fe(III)dicitrate + NADPH → 4 Citrate + 2 Fe2+ + H+ + NADP+  (cytosol)
   Genes: JKJGDJ_01975

18. Iron transport from ferric-dicitrate via ABC system (periplasm)
   ATP [cytosol] + Fe(III)dicitrate [periplasm] + H2O [cytosol] → ADP [cytosol] + 2 Citrate [cytosol] + Iron (Fe3+) [cytosol] + H+ [cytosol] + Phosphate [cytosol]
   Genes: JKJGDJ_00824 or JKJGDJ_04376

19. Fe-enterobactin transport via ABC system (periplasm), EC 3.6.3.34
   ATP [cytosol] + Fe-enterobactin [periplasm] + H2O [cytosol] → ADP [cytosol] + Fe-enterobactin [cytosol] + H+ [cytosol] + Phosphate [cytosol]
   Genes: JKJGDJ_04376

20. Fe-enterobactin reduction via nadph
   2 Fe-enterobactin + NADPH → 2 Enterochelin + 2 Fe2+ + H+ + NADP+  (cytosol)
   Genes: JKJGDJ_01975

21. Enterochelin transport (secretion periplasm)
   Enterochelin [periplasm] + H+ [periplasm] → Enterochelin [extracellular space] + H+ [cytosol]
   Genes: JKJGDJ_05617

22. Ferroxidase, EC 1.16.3.1
   4 Fe2+ + 4 H+ + O2 → 4 Iron (Fe3+) + 2 H2O  (periplasm)
   Genes: JKJGDJ_02213 or JKJGDJ_02548

23. Iron (III) transport via ABC system (periplasm to cytoplasm), EC 3.6.3.30
   ATP [cytosol] + Iron (Fe3+) [periplasm] + H2O [cytosol] → ADP [cytosol] + Iron (Fe3+) [cytosol] + H+ [cytosol] + Phosphate [cytosol]
   Genes: JKJGDJ_04233 or (JKJGDJ_00757 and JKJGDJ_03817) or (JKJGDJ_03817 and JKJGDJ_04231 and JKJGDJ_04232) or (JKJGDJ_04231 and JKJGDJ_04232 and JKJGDJ_04233)

24. Magnesium (+2) transport in via diffusion
   Magnesium [periplasm] → Magnesium [cytosol]
   Genes: JKJGDJ_03611 or JKJGDJ_04235

25. Molybdate transport via ABC system (periplasm), EC 3.6.3.29
   ATP [cytosol] + H2O [cytosol] + Molybdate [periplasm] → ADP [cytosol] + H+ [cytosol] + Molybdate [cytosol] + Phosphate [cytosol]
   Genes: JKJGDJ_03070 or JKJGDJ_03071 or (JKJGDJ_03817 and JKJGDJ_03818) or (JKJGDJ_03246 and JKJGDJ_03817 and JKJGDJ_03818) or (JKJGDJ_03253 and JKJGDJ_03817 and JKJGDJ_03818) or (JKJGDJ_03246 and JKJGDJ_03250 and JKJGDJ_03251 and JKJGDJ_03252)

26. Sodium proton antiporter (H:NA is 2) (periplasm)
   2 H+ [periplasm] + Sodium [cytosol] → 2 H+ [cytosol] + Sodium [periplasm]
   Genes: JKJGDJ_01443

27. Sodium transport out via proton antiport (cytoplasm to periplasm)
   H+ [periplasm] + Sodium [cytosol] → H+ [cytosol] + Sodium [periplasm]
   Genes: JKJGDJ_01746 or JKJGDJ_02136 or JKJGDJ_05134

28. Ammonia reversible transport (periplasm)
   Ammonium [periplasm] ⇌ Ammonium [cytosol]
   Genes: JKJGDJ_02912 (can also be spontaneous)

29. Nitrite transport in via proton symport, reversible (periplasm)
   H+ [periplasm] + Nitrite [periplasm] → H+ [cytosol] + Nitrite [cytosol]
   Genes: JKJGDJ_02656

30. O2 transport via diffusion (periplasm)
   O2 [periplasm] ⇌ O2 [cytosol]
   Genes: none (spontaneous)

31. Phosphate reversible transport via symport (periplasm)
   H+ [periplasm] + Phosphate [periplasm] → H+ [cytosol] + Phosphate [cytosol]
   Genes: JKJGDJ_01398

32. Phosphate transport via ABC system (uptake, periplasm), EC 3.6.3.27
   ATP [cytosol] + H2O [cytosol] + Phosphate [periplasm] → ADP [cytosol] + H+ [cytosol] + 2 Phosphate [cytosol]
   Genes: JKJGDJ_05524 and JKJGDJ_05525 and JKJGDJ_05526 and JKJGDJ_05527

33. Salmochelin s2 Fe III import
   H+ [periplasm] + Salmochelin-S2-Fe-III [extracellular space] → H+ [cytosol] + Salmochelin-S2-Fe-III [periplasm]
   Genes: JKJGDJ_03384 or JKJGDJ_04585

34. Salmochelin s2 Fe III transport via ABC system periplasm
   ATP [cytosol] + H2O [cytosol] + Salmochelin-S2-Fe-III [periplasm] → ADP [cytosol] + H+ [cytosol] + Phosphate [cytosol] + Salmochelin-S2-Fe-III [cytosol]
   Genes: JKJGDJ_04376

35. Salmochelin s2 Fe III reduction and offloading
   Reduced FMN + 2 Salmochelin-S2-Fe-III → 2 Fe2+ + FMN C17H19N4O9P + 4 H+ + 2 Salmochelin-S2  (cytosol)

36. Salmochelin s2 hydrolase
   H2O + Salmochelin-S2 → Salmochelin-S1 + Salmochelin-SX  (cytosol)

37. Salmochelin s1 hydrolase
   H2O + Salmochelin-S1 → 2,3-dihydroxybenzoylserine + Salmochelin-SX + H+  (cytosol)

38. Salmochelin S4 Fe III transport via ABC system periplasm
   ATP [cytosol] + H2O [cytosol] + Salmochelin-S4-Fe-III [periplasm] → ADP [cytosol] + H+ [cytosol] + Phosphate [cytosol] + Salmochelin-S4-Fe-III [cytosol]
   Genes: JKJGDJ_04376

39. Salmochelin S4 Fe III reduction Fe III unloading
   FADH2 + 2 Salmochelin-S4-Fe-III → FAD + 2 Fe2+ + 4 H+ + 2 Salmochelin-S4  (cytosol)

40. Salmochelin S4 transport secretion periplasm
   H+ [periplasm] + Salmochelin-S4 [periplasm] → H+ [cytosol] + Salmochelin-S4 [extracellular space]

41. Selenatenate transport via ABC system (periplasm)
   ATP [cytosol] + H2O [cytosol] + Selenate [periplasm] → ADP [cytosol] + H+ [cytosol] + Phosphate [cytosol] + Selenate [cytosol]
   Genes: (JKJGDJ_03251 and JKJGDJ_03817) or (JKJGDJ_03253 and JKJGDJ_03817) or (JKJGDJ_03817 and JKJGDJ_03818) or (JKJGDJ_01166 and JKJGDJ_01167 and JKJGDJ_01169) or (JKJGDJ_03246 and JKJGDJ_03817 and JKJGDJ_03818)

42. Selenate transport via proton symport (periplasm)
   2 H+ [periplasm] + Selenate [periplasm] → 2 H+ [cytosol] + Selenate [cytosol]
   Genes: JKJGDJ_03817 and JKJGDJ_03818

43. Selenite ABC transporter (periplasm)
   ATP [cytosol] + H2O [cytosol] + Selenite [periplasm] → ADP [cytosol] + H+ [cytosol] + Phosphate [cytosol] + Selenite [cytosol]
   Genes: (JKJGDJ_03817 and JKJGDJ_03818) or (JKJGDJ_03246 and JKJGDJ_03817 and JKJGDJ_03818)

44. Selenite transport via proton symport (periplasm)
   H+ [periplasm] + Selenite [periplasm] → H+ [cytosol] + Selenite [cytosol]
   Genes: JKJGDJ_03817 and JKJGDJ_03818

45. Sulfate transport in via proton symport (periplasm to cytoplasm)
   H+ [periplasm] + Sulfate [periplasm] → H+ [cytosol] + Sulfate [cytosol]
   Genes: JKJGDJ_03364

46. Sulfate transport via ABC system (periplasm), EC 3.6.3.25
   ATP [cytosol] + H2O [cytosol] + Sulfate [periplasm] → ADP [cytosol] + H+ [cytosol] + Phosphate [cytosol] + Sulfate [cytosol]
   Genes: JKJGDJ_03071 or JKJGDJ_03817 or (JKJGDJ_03251 and JKJGDJ_03817) or (JKJGDJ_03817 and JKJGDJ_03818) or (JKJGDJ_03246 and JKJGDJ_03817 and JKJGDJ_03818) or (JKJGDJ_03251 and JKJGDJ_03253 and JKJGDJ_03817) or (JKJGDJ_03253 and JKJGDJ_03817 and JKJGDJ_03818) or (JKJGDJ_03246 and JKJGDJ_03250 and JKJGDJ_03251 and JKJGDJ_03252)

47. Thiosulfate transport via ABC system (periplasm), EC 3.6.3.25
   ATP [cytosol] + H2O [cytosol] + Thiosulfate [periplasm] → ADP [cytosol] + H+ [cytosol] + Phosphate [cytosol] + Thiosulfate [cytosol]
   Genes: (JKJGDJ_03251 and JKJGDJ_03817) or (JKJGDJ_03817 and JKJGDJ_03818) or (JKJGDJ_03246 and JKJGDJ_03817 and JKJGDJ_03818) or (JKJGDJ_03251 and JKJGDJ_03253 and JKJGDJ_03817) or (JKJGDJ_03253 and JKJGDJ_03817 and JKJGDJ_03818) or (JKJGDJ_03246 and JKJGDJ_03250 and JKJGDJ_03251 and JKJGDJ_03252)

48. Cadmium (Cd+2) ABC transporter (periplasm), EC 3.6.3.3, 3.6.3.46
   ATP [cytosol] + Cadmium [cytosol] + H2O [cytosol] → ADP [cytosol] + Cadmium [periplasm] + H+ [cytosol] + Phosphate [cytosol]
   Genes: JKJGDJ_03372

49. Cadmium (+2) transport in via permease (no H+)
   Cadmium [periplasm] → Cadmium [cytosol]
   Genes: JKJGDJ_01938 or JKJGDJ_04069

50. Cadmium (Cd+2) transport out via proton antiport (periplasm)
   Cadmium [cytosol] + H+ [periplasm] → Cadmium [periplasm] + H+ [cytosol]
   Genes: JKJGDJ_04002

51. Cobalt (Co+2) transport out via proton antiport (periplasm)
   Co2+ [cytosol] + H+ [periplasm] → Co2+ [periplasm] + H+ [cytosol]
   Genes: JKJGDJ_04002

52. Cobalt transport in via permease (no H+)
   Co2+ [periplasm] → Co2+ [cytosol]
   Genes: JKJGDJ_03611 or JKJGDJ_04069 or JKJGDJ_04235

53. Copper (Cu+2) ABC transporter (periplasm), EC 3.6.3.4
   ATP [cytosol] + Copper [cytosol] + H2O [cytosol] → ADP [cytosol] + Copper [periplasm] + H+ [cytosol] + Phosphate [cytosol]
   Genes: JKJGDJ_02593

54. Copper transport in via permease (no H+)
   Copper [periplasm] → Copper [cytosol]
   Genes: JKJGDJ_01938 or JKJGDJ_04069

55. Potassium ABC transporter (periplasm), EC 3.6.3.10, 3.6.3.12
   ATP [cytosol] + H2O [cytosol] + Potassium [periplasm] → ADP [cytosol] + H+ [cytosol] + Potassium [cytosol] + Phosphate [cytosol]
   Genes: JKJGDJ_05589 or (JKJGDJ_05585 and JKJGDJ_05586) or (JKJGDJ_05585 and JKJGDJ_05586 and JKJGDJ_05587)

56. Potassium transport out via proton antiport (periplasm)
   H+ [periplasm] + Potassium [cytosol] → H+ [cytosol] + Potassium [periplasm]
   Genes: JKJGDJ_01746 or JKJGDJ_02136 or JKJGDJ_03321 or JKJGDJ_04771 or JKJGDJ_05492

57. Potassium transport in via proton symport (periplasm)
   H+ [periplasm] + Potassium [periplasm] → H+ [cytosol] + Potassium [cytosol]
   Genes: JKJGDJ_02906

58. Manganese (Mn+2) transport out via proton antiport (periplasm)
   H+ [periplasm] + Manganese [cytosol] → H+ [cytosol] + Manganese [periplasm]
   Genes: JKJGDJ_04002

59. Manganese transport in via permease (no H+)
   Manganese [periplasm] → Manganese [cytosol]
   Genes: JKJGDJ_01938 or JKJGDJ_04069

60. Manganese Mn2 transport via ABC system periplasm, EC 3.6.3.35
   ATP [cytosol] + H2O [cytosol] + Manganese [periplasm] → ADP [cytosol] + H+ [cytosol] + Manganese [cytosol] + Phosphate [cytosol]
   Genes: JKJGDJ_00982

61. Nickle (Ni+2) transport out via proton antiport (periplasm)
   H+ [periplasm] + Nickel [cytosol] → H+ [cytosol] + Nickel [periplasm]
   Genes: JKJGDJ_04002

62. Nickel (+2) transport in via permease (no H+)
   Nickel [periplasm] → Nickel [cytosol]
   Genes: JKJGDJ_03611 or JKJGDJ_04235

63. Nickel transport via ABC system (uptake, periplasm), EC 3.6.3.24
   ATP [cytosol] + H2O [cytosol] + Nickel [periplasm] → ADP [cytosol] + H+ [cytosol] + Nickel [cytosol] + Phosphate [cytosol]
   Genes: JKJGDJ_00006 or JKJGDJ_00824 or (JKJGDJ_00005 and JKJGDJ_00006)

64. Zinc (Zn+2) ABC transporter, efflux (periplasm), EC 3.6.3.5
   ATP [cytosol] + H2O [cytosol] + Zinc [cytosol] → ADP [cytosol] + H+ [cytosol] + Phosphate [cytosol] + Zinc [periplasm]
   Genes: JKJGDJ_03372

65. Zinc transport in via permease (no H+)
   Zinc [periplasm] → Zinc [cytosol]
   Genes: JKJGDJ_01938 or JKJGDJ_04069

66. Zinc (Zn+2) transport out via proton antiport (periplasm)
   H+ [periplasm] + Zinc [cytosol] → H+ [cytosol] + Zinc [periplasm]
   Genes: JKJGDJ_04002

67. Zinc (Zn+2) transport via ABC system (periplasm), EC 3.6.3.5
   ATP [cytosol] + H2O [cytosol] + Zinc [periplasm] → ADP [cytosol] + H+ [cytosol] + Phosphate [cytosol] + Zinc [cytosol]
   Genes: JKJGDJ_02892

Boundary reactions, extracellular space, both ways: Selenite.